GCF_041226065.1 (pascalaldo/bigg_models_data): Membrane Lipid Metabolism
Organism: an organism or community that the file does not name
8 reactions and 11 genes.
The model file names no subsystems; reactions are grouped by the subsystem or pathway that their identifiers have in BiGG, VMH, KEGG or MetaCyc, so a group may be only a fragment of its pathway.

1. Acetyl-CoA C-acetyltransferase, EC 2.3.1.9
   2 Acetyl-CoA <-> Acetoacetyl-CoA + CoA  (cytosol)
   Genes: CLOINNGCF_041226065_13890 or CLOINNGCF_041226065_13895
   Rhea 21036, 21037; KEGG R00238; MetaNetX MNXR95194

2. Acetyl-CoA carboxylase, EC 6.4.1.2
   Acetyl-CoA + ATP + Bicarbonate -> ADP + H+ + Malonyl CoA + Phosphate  (cytosol)
   Genes: CLOINNGCF_041226065_15360 or CLOINNGCF_041226065_15365 or (CLOINNGCF_041226065_15365 and CLOINNGCF_041226065_15370) or (CLOINNGCF_041226065_15365 and CLOINNGCF_041226065_15375) or (CLOINNGCF_041226065_15370 and CLOINNGCF_041226065_15375) or (CLOINNGCF_041226065_15365 and CLOINNGCF_041226065_15370 and CLOINNGCF_041226065_16090) or (CLOINNGCF_041226065_15360 and CLOINNGCF_041226065_15365 and CLOINNGCF_041226065_15370 and CLOINNGCF_041226065_15375) or (CLOINNGCF_041226065_15365 and CLOINNGCF_041226065_15370 and CLOINNGCF_041226065_15375 and CLOINNGCF_041226065_16090)
   Rhea 11308, 11309; KEGG R00742; MetaNetX MNXR95219

3. 3-hydroxyacyl-CoA dehydrogenase (acetoacetyl-CoA), EC 1.1.1.35
   (S)-3-Hydroxybutanoyl-CoA + NAD+ -> Acetoacetyl-CoA + H+ + NADH  (cytosol)
   Genes: CLOINNGCF_041226065_13915
   Rhea 30799, 30800; KEGG R01975; MetaNetX MNXR100541

4. 3-hydroxyacyl-CoA dehydrogenase (3-oxododecanoyl-CoA), EC 1.1.1.211, 1.1.1.35
   3-Oxododecanoyl-CoA + H+ + NADH <-> (S)-3-Hydroxydodecanoyl-CoA + NAD+  (cytosol)
   Rhea 31179, 31180; KEGG R04741; MetaNetX MNXR100546

5. 3-hydroxyacyl-CoA dehydrogenase (3-oxotetradecanoyl-CoA), EC 1.1.1.211, 1.1.1.35
   3-Oxotetradecanoyl-CoA + H+ + NADH <-> (S)-3-Hydroxytetradecanoyl-CoA + NAD+  (cytosol)
   Rhea 31167, 31168; KEGG R04739; MetaNetX MNXR100547

6. 3-hydroxyacyl-CoA dehydratase (3-hydroxytetradecanoyl-CoA), EC 4.2.1.17, 4.2.1.74
   (S)-3-Hydroxytetradecanoyl-CoA <-> H2O + Trans-Tetradec-2-enoyl-CoA  (cytosol)
   Rhea 31171, 31172; KEGG R04740; MetaNetX MNXR97891

7. Acyl-CoA dehydrogenase (butanoyl-CoA), EC 1.3.3.6, 1.3.8.1, 1.3.8.7, 1.3.99.-, 1.3.99.3
   Butanoyl-CoA + FAD -> Crotonoyl-CoA + FADH2  (cytosol)
   Rhea 24004, 24005; KEGG R01175; MetaNetX MNXR95302

8. Acyl-CoA dehydrogenase (butanoyl-CoA)
   Crotonoyl-CoA + FADH2 -> Butanoyl-CoA + FAD  (cytosol)
   Genes: CLOINNGCF_041226065_13900 or CLOINNGCF_041226065_13905 or CLOINNGCF_041226065_13910

Genes: CLOINNGCF_041226065_13890, CLOINNGCF_041226065_13895, CLOINNGCF_041226065_15360, CLOINNGCF_041226065_15365, CLOINNGCF_041226065_15370, CLOINNGCF_041226065_15375, CLOINNGCF_041226065_16090, CLOINNGCF_041226065_13900, CLOINNGCF_041226065_13905, CLOINNGCF_041226065_13910, CLOINNGCF_041226065_13915